One subsystem of blankName (saracardoso/Metabolic_Models), a genome-scale metabolic model of Homo sapiens: 74 reactions and 66 genes.

- glyceraldehyde + H+ + NADPH <=> glycerol + NADP+ in the cytosol. MAR00453 (EC 1.1.1.1, 1.1.1.2, 1.1.1.21, 1.1.1.72), encoded by AKR1B1 or AKR1A1 or ADH6 or ADH1A or ADH7 or ADH1B or ADH5 or AKR1B10 or ADH4 or ADH1C. PMID 11716357, 6753936, 6815419, 8916913, 9693960.
- glyceraldehyde + H2O + NAD+ => glycerate + 2 H+ + NADH in the cytosol. MAR00456 (EC 1.2.1.3), encoded by ALDH3A2 or ALDH2 or ALDH1B1 or ALDH9A1 or ALDH7A1. PMID 12705826, 170276, 6189823, 6285247, 8155713. Closed in the default model.
- glycerol + NADP+ => glyceraldehyde + H+ + NADPH in the mitochondria. MAR00458 (EC 1.1.1.1, 1.1.1.2, 1.1.1.21, 1.1.1.72), encoded by AKR1B1 or AKR1A1 or ADH6 or ADH1A or ADH7 or ADH1B or ADH5 or AKR1B10 or ADH4 or ADH1C. PMID 11716357, 6753936, 6815419, 8916913, 9693960. Closed in the default model.
- glyceraldehyde + H2O + NAD+ => glycerate + 2 H+ + NADH in the mitochondria. MAR00459 (EC 1.2.1.3), encoded by ALDH3A2 or ALDH2 or ALDH1B1 or ALDH9A1 or ALDH7A1. PMID 12705826, 170276, 6189823, 6285247, 8155713. Closed in the default model.
- lauroyl-CoA + sn-glycerol-3-phosphate => 1-acylglycerol-3P-laur + CoA in the cytosol. MAR00486 (EC 2.3.1.15), encoded by GPAM or GPAT3 or GPAT4 or GPAT2. PMID 12573444, 17170135, 17389595. Closed in the default model.
- sn-glycerol-3-phosphate + tridecanoyl-CoA => 1-acylglycerol-3P-tridec + CoA in the cytosol. MAR00487 (EC 2.3.1.15), encoded by GPAM or GPAT3 or GPAT4 or GPAT2. PMID 12573444, 17170135, 17389595. Closed in the default model.
- myristoyl-CoA + sn-glycerol-3-phosphate => 1-acylglycerol-3P-myrist + CoA in the cytosol. MAR00488 (EC 2.3.1.15), encoded by GPAM or GPAT3 or GPAT4 or GPAT2. PMID 12573444, 17170135, 17389595. Closed in the default model.
- (9E)-tetradecenoyl-CoA + sn-glycerol-3-phosphate => 1-acylglycerol-3P-9-tetrade + CoA in the cytosol. MAR00489 (EC 2.3.1.15), encoded by GPAM or GPAT3 or GPAT4 or GPAT2. PMID 12573444, 17170135, 17389595. Closed in the default model.
- (7Z)-tetradecenoyl-CoA + sn-glycerol-3-phosphate => 1-acylglycerol-3P-7-tetrade + CoA in the cytosol. MAR00490 (EC 2.3.1.15), encoded by GPAM or GPAT3 or GPAT4 or GPAT2. PMID 12573444, 17170135, 17389595. Closed in the default model.
- 5-tetradecenoyl-CoA + sn-glycerol-3-phosphate => 1-acylglycerol-3P-5-tetrade + CoA in the cytosol. MAR00491 (EC 2.3.1.15), encoded by GPAM or GPAT3 or GPAT4 or GPAT2. PMID 12573444, 17170135, 17389595. Closed in the default model.
- pentadecanoyl-CoA + sn-glycerol-3-phosphate => 1-acylglycerol-3P-pentade + CoA in the cytosol. MAR00492 (EC 2.3.1.15), encoded by GPAM or GPAT3 or GPAT4 or GPAT2. PMID 12573444, 17170135, 17389595. Closed in the default model.
- palmitoyl-CoA + sn-glycerol-3-phosphate => 1-acylglycerol-3P-palm + CoA in the cytosol. MAR00493 (EC 2.3.1.15), encoded by GPAM or GPAT3 or GPAT4 or GPAT2. PMID 12573444, 17170135, 17389595. Closed in the default model.
- palmitoleoyl-CoA + sn-glycerol-3-phosphate => 1-acylglycerol-3P-palmn + CoA in the cytosol. MAR00494 (EC 2.3.1.15), encoded by GPAM or GPAT3 or GPAT4 or GPAT2. PMID 12573444, 17170135, 17389595. Closed in the default model.
- 7-hexadecenoyl-CoA + sn-glycerol-3-phosphate => 1-acylglycerol-3P-7-hexade + CoA in the cytosol. MAR00495 (EC 2.3.1.15), encoded by GPAM or GPAT3 or GPAT4 or GPAT2. PMID 12573444, 17170135, 17389595. Closed in the default model.
- heptadecanoyl-CoA + sn-glycerol-3-phosphate => 1-acylglycerol-3P-heptade + CoA in the cytosol. MAR00496 (EC 2.3.1.15), encoded by GPAM or GPAT3 or GPAT4 or GPAT2. PMID 12573444, 17170135, 17389595. Closed in the default model.
- (10Z)-heptadecenoyl-CoA + sn-glycerol-3-phosphate => 1-acylglycerol-3P-10-heptade + CoA in the cytosol. MAR00497 (EC 2.3.1.15), encoded by GPAM or GPAT3 or GPAT4 or GPAT2. PMID 12573444, 17170135, 17389595. Closed in the default model.
- 9-heptadecenoyl-CoA + sn-glycerol-3-phosphate => 1-acylglycerol-3P-9-heptade + CoA in the cytosol. MAR00498 (EC 2.3.1.15), encoded by GPAM or GPAT3 or GPAT4 or GPAT2. PMID 12573444, 17170135, 17389595. Closed in the default model.
- sn-glycerol-3-phosphate + stearoyl-CoA => 1-acylglycerol-3P-stea + CoA in the cytosol. MAR00499 (EC 2.3.1.15), encoded by GPAM or GPAT3 or GPAT4 or GPAT2. PMID 12573444, 17170135, 17389595. Closed in the default model.
- (13Z)-octadecenoyl-CoA + sn-glycerol-3-phosphate => 1-acylglycerol-3P-13-octade + CoA in the cytosol. MAR00500 (EC 2.3.1.15), encoded by GPAM or GPAT3 or GPAT4 or GPAT2. PMID 12573444, 17170135, 17389595. Closed in the default model.
- cis-vaccenoyl-CoA + sn-glycerol-3-phosphate => 1-acylglycerol-3P-cis-vac + CoA in the cytosol. MAR00501 (EC 2.3.1.15), encoded by GPAM or GPAT3 or GPAT4 or GPAT2. PMID 12573444, 17170135, 17389595. Closed in the default model.
- oleoyl-CoA + sn-glycerol-3-phosphate => 1-acylglycerol-3P-ol + CoA in the cytosol. MAR00502 (EC 2.3.1.15), encoded by GPAM or GPAT3 or GPAT4 or GPAT2. PMID 12573444, 17170135, 17389595. Closed in the default model.
- (9E)-octadecenoyl-CoA + sn-glycerol-3-phosphate => 1-acylglycerol-3P-9-octade + CoA in the cytosol. MAR00503 (EC 2.3.1.15), encoded by GPAM or GPAT3 or GPAT4 or GPAT2. PMID 12573444, 17170135, 17389595. Closed in the default model.
- (7Z)-octadecenoyl-CoA + sn-glycerol-3-phosphate => 1-acylglycerol-3P-7-octade + CoA in the cytosol. MAR00504 (EC 2.3.1.15), encoded by GPAM or GPAT3 or GPAT4 or GPAT2. PMID 12573444, 17170135, 17389595. Closed in the default model.
- (6Z,9Z)-octadecadienoyl-CoA + sn-glycerol-3-phosphate => 1-acylglycerol-3P-6,9-octa + CoA in the cytosol. MAR00505 (EC 2.3.1.15), encoded by GPAM or GPAT3 or GPAT4 or GPAT2. PMID 12573444, 17170135, 17389595. Closed in the default model.
- nonadecanoyl-CoA + sn-glycerol-3-phosphate => 1-acylglycerol-3P-nanode + CoA in the cytosol. MAR00506 (EC 2.3.1.15), encoded by GPAM or GPAT3 or GPAT4 or GPAT2. Closed in the default model.
- eicosanoyl-CoA + sn-glycerol-3-phosphate => 1-acylglycerol-3P-eico + CoA in the cytosol. MAR00507 (EC 2.3.1.15), encoded by GPAM or GPAT3 or GPAT4 or GPAT2. PMID 12573444, 17170135, 17389595. Closed in the default model.
- (13Z)-eicosenoyl-CoA + sn-glycerol-3-phosphate => 1-acylglycerol-3P-13-eicose + CoA in the cytosol. MAR00508 (EC 2.3.1.15), encoded by GPAM or GPAT3 or GPAT4 or GPAT2. PMID 12573444, 17170135, 17389595. Closed in the default model.
- (11Z)-eicosenoyl-CoA + sn-glycerol-3-phosphate => 1-acylglycerol-3P-11-eico + CoA in the cytosol. MAR00509 (EC 2.3.1.15), encoded by GPAM or GPAT3 or GPAT4 or GPAT2. PMID 12573444, 17170135, 17389595. Closed in the default model.
- 9-eicosenoyl-CoA + sn-glycerol-3-phosphate => 1-acylglycerol-3P-9-eicose + CoA in the cytosol. MAR00510 (EC 2.3.1.15), encoded by GPAM or GPAT3 or GPAT4 or GPAT2. PMID 12573444, 17170135, 17389595. Closed in the default model.
- (8Z,11Z)-eicosadienoyl-CoA + sn-glycerol-3-phosphate => 1-acylglycerol-3P-8,11-eico + CoA in the cytosol. MAR00511 (EC 2.3.1.15), encoded by GPAM or GPAT3 or GPAT4 or GPAT2. PMID 12573444, 17170135, 17389595. Closed in the default model.
- (5Z,8Z,11Z)-eicosatrienoyl-CoA + sn-glycerol-3-phosphate => 1-acylglycerol-3P-5,8,11-eico + CoA in the cytosol. MAR00512 (EC 2.3.1.15), encoded by GPAM or GPAT3 or GPAT4 or GPAT2. PMID 12573444, 17170135, 17389595. Closed in the default model.
- heneicosanoyl-CoA + sn-glycerol-3-phosphate => 1-acylglycerol-3P-heneico + CoA in the cytosol. MAR00513 (EC 2.3.1.15), encoded by GPAM or GPAT3 or GPAT4 or GPAT2. Closed in the default model.
- docosanoyl-CoA + sn-glycerol-3-phosphate => 1-acylglycerol-3P-docosa + CoA in the cytosol. MAR00514 (EC 2.3.1.15), encoded by GPAM or GPAT3 or GPAT4 or GPAT2. PMID 12573444, 17170135, 17389595. Closed in the default model.
- (13Z)-docosenoyl-CoA + sn-glycerol-3-phosphate => 1-acylglycerol-3P-13-docose + CoA in the cytosol. MAR00515 (EC 2.3.1.15), encoded by GPAM or GPAT3 or GPAT4 or GPAT2. PMID 12573444, 17170135, 17389595. Closed in the default model.
- (11Z)-docosenoyl-CoA + sn-glycerol-3-phosphate => 1-acylglycerol-3P-11-docose + CoA in the cytosol. MAR00516 (EC 2.3.1.15), encoded by GPAM or GPAT3 or GPAT4 or GPAT2. PMID 12573444, 17170135, 17389595. Closed in the default model.
- sn-glycerol-3-phosphate + tricosanoyl-CoA => 1-acylglycerol-3P-trico + CoA in the cytosol. MAR00517 (EC 2.3.1.15), encoded by GPAM or GPAT3 or GPAT4 or GPAT2. PMID 12573444, 17170135, 17389595. Closed in the default model.
- sn-glycerol-3-phosphate + tetracosanoyl-CoA => 1-acylglycerol-3P-tetraco + CoA in the cytosol. MAR00518 (EC 2.3.1.15), encoded by GPAM or GPAT3 or GPAT4 or GPAT2. PMID 12573444, 17170135, 17389595. Closed in the default model.
- (15Z)-tetracosenoyl-CoA + sn-glycerol-3-phosphate => 1-acylglycerol-3P-15-tetra + CoA in the cytosol. MAR00519 (EC 2.3.1.15), encoded by GPAM or GPAT3 or GPAT4 or GPAT2. PMID 12573444, 17170135, 17389595. Closed in the default model.
- hexacosanoyl-CoA + sn-glycerol-3-phosphate => 1-acylglycerol-3P-hexacosa + CoA in the cytosol. MAR00520 (EC 2.3.1.15), encoded by GPAM or GPAT3 or GPAT4 or GPAT2. PMID 12573444, 17170135, 17389595. Closed in the default model.
- hexacosenoyl-CoA + sn-glycerol-3-phosphate => 1-acylglycerol-3P-hexecose + CoA in the cytosol. MAR00521 (EC 2.3.1.15), encoded by GPAM or GPAT3 or GPAT4 or GPAT2. PMID 12573444, 17170135, 17389595. Closed in the default model.
- linolenoyl-CoA + sn-glycerol-3-phosphate => 1-acylglycerol-3P-linolen + CoA in the cytosol. MAR00522 (EC 2.3.1.15), encoded by GPAM or GPAT3 or GPAT4 or GPAT2. PMID 12573444, 17170135, 17389595. Closed in the default model.
- (6Z,9Z,12Z,15Z)-octadecatetraenoyl-CoA + sn-glycerol-3-phosphate => 1-acylglycerol-3P-6,9,12,15-octa + CoA in the cytosol. MAR00523 (EC 2.3.1.15), encoded by GPAM or GPAT3 or GPAT4 or GPAT2. PMID 12573444, 17170135, 17389595. Closed in the default model.
- (8Z,11Z,14Z,17Z)-eicosatetraenoyl-CoA + sn-glycerol-3-phosphate => 1-acylglycerol-3P-8,11,14,17-eico + CoA in the cytosol. MAR00524 (EC 2.3.1.15), encoded by GPAM or GPAT3 or GPAT4 or GPAT2. PMID 12573444, 17170135, 17389595. Closed in the default model.
- (5Z,8Z,11Z,14Z,17Z)-eicosapentaenoyl-CoA + sn-glycerol-3-phosphate => 1-acylglycerol-3P-5,8,11,14,17-eico + CoA in the cytosol. MAR00525 (EC 2.3.1.15), encoded by GPAM or GPAT3 or GPAT4 or GPAT2. PMID 12573444, 17170135, 17389595. Closed in the default model.
- (7Z,10Z,13Z,16Z,19Z)-docosapentaenoyl-CoA + sn-glycerol-3-phosphate => 1-acylglycerol-3P-7,10,13,16,19-docosa + CoA in the cytosol. MAR00526 (EC 2.3.1.15), encoded by GPAM or GPAT3 or GPAT4 or GPAT2. PMID 12573444, 17170135, 17389595. Closed in the default model.
- (9Z,12Z,15Z,18Z,21Z)-tetracosapentaenoyl-CoA + sn-glycerol-3-phosphate => 1-acylglycerol-3P-9,12,15,18,21-tetra + CoA in the cytosol. MAR00527 (EC 2.3.1.15), encoded by GPAM or GPAT3 or GPAT4 or GPAT2. PMID 12573444, 17170135, 17389595. Closed in the default model.
- (6Z,9Z,12Z,15Z,18Z,21Z)-tetracosahexaenoyl-CoA + sn-glycerol-3-phosphate => 1-acylglycerol-3P-6,9,12,15,18,21-tetra + CoA in the cytosol. MAR00528 (EC 2.3.1.15), encoded by GPAM or GPAT3 or GPAT4 or GPAT2. PMID 12573444, 17170135, 17389595. Closed in the default model.
- (4Z,7Z,10Z,13Z,16Z,19Z)-docosahexaenoyl-CoA + sn-glycerol-3-phosphate => 1-acylglycerol-3P-4,7,10,13,16,19-doco + CoA in the cytosol. MAR00529 (EC 2.3.1.15), encoded by GPAM or GPAT3 or GPAT4 or GPAT2. PMID 12573444, 17170135, 17389595. Closed in the default model.
- (11Z,14Z,17Z)-eicosatrienoyl-CoA + sn-glycerol-3-phosphate => 1-acylglycerol-3P-11,14,17-eico + CoA in the cytosol. MAR00530 (EC 2.3.1.15), encoded by GPAM or GPAT3 or GPAT4 or GPAT2. PMID 12573444, 17170135, 17389595. Closed in the default model.
- 13,16,19-docosatrienoyl-CoA + sn-glycerol-3-phosphate => 1-acylglycerol-3P-13,16,19-doco + CoA in the cytosol. MAR00531 (EC 2.3.1.15), encoded by GPAM or GPAT3 or GPAT4 or GPAT2. PMID 12573444, 17170135, 17389595. Closed in the default model.
- 10,13,16,19-docosatetraenoyl-CoA + sn-glycerol-3-phosphate => 1-acylglycerol-3P-10,13,16,19-doco + CoA in the cytosol. MAR00532 (EC 2.3.1.15), encoded by GPAM or GPAT3 or GPAT4 or GPAT2. PMID 12573444, 17170135, 17389595. Closed in the default model.
- 12,15,18,21-tetracosatetraenoyl-CoA + sn-glycerol-3-phosphate => 1-acylglycerol-3P-12,15,18,21-tetra + CoA in the cytosol. MAR00533 (EC 2.3.1.15), encoded by GPAM or GPAT3 or GPAT4 or GPAT2. PMID 12573444, 17170135, 17389595. Closed in the default model.
- linoleoyl-CoA + sn-glycerol-3-phosphate => 1-acylglycerol-3P-lin + CoA in the cytosol. MAR00534 (EC 2.3.1.15), encoded by GPAM or GPAT3 or GPAT4 or GPAT2. PMID 12573444, 17170135, 17389595. Closed in the default model.
- gamma-linolenoyl-CoA + sn-glycerol-3-phosphate => 1-acylglycerol-3P-gamma-lin + CoA in the cytosol. MAR00535 (EC 2.3.1.15), encoded by GPAM or GPAT3 or GPAT4 or GPAT2. PMID 12573444, 17170135, 17389595. Closed in the default model.
- dihomo-gamma-linolenoyl-CoA + sn-glycerol-3-phosphate => 1-acylglycerol-3P-dihomo-gamma + CoA in the cytosol. MAR00536 (EC 2.3.1.15), encoded by GPAM or GPAT3 or GPAT4 or GPAT2. PMID 12573444, 17170135, 17389595. Closed in the default model.
- arachidonyl-CoA + sn-glycerol-3-phosphate => 1-acylglycerol-3P-arach + CoA in the cytosol. MAR00537 (EC 2.3.1.15), encoded by GPAM or GPAT3 or GPAT4 or GPAT2. PMID 12573444, 17170135, 17389595. Closed in the default model.
- (7Z,10Z,13Z,16Z)-docosatetraenoyl-CoA + sn-glycerol-3-phosphate => 1-acylglycerol-3P-7,10,13,16-docosa + CoA in the cytosol. MAR00538 (EC 2.3.1.15), encoded by GPAM or GPAT3 or GPAT4 or GPAT2. PMID 12573444, 17170135, 17389595. Closed in the default model.
- (9Z,12Z,15Z,18Z)-tetracosatetraenoyl-CoA + sn-glycerol-3-phosphate => 1-acylglycerol-3P-9,12,15,18-tetraco + CoA in the cytosol. MAR00539 (EC 2.3.1.15), encoded by GPAM or GPAT3 or GPAT4 or GPAT2. PMID 12573444, 17170135, 17389595. Closed in the default model.
- (6Z,9Z,12Z,15Z,18Z)-tetracosapentaenoyl-CoA + sn-glycerol-3-phosphate => 1-acylglycerol-3P-6,9,12,15,18-tetraco + CoA in the cytosol. MAR00540 (EC 2.3.1.15), encoded by GPAM or GPAT3 or GPAT4 or GPAT2. PMID 12573444, 17170135, 17389595. Closed in the default model.
- (4Z,7Z,10Z,13Z,16Z)-docosapentaenoyl-CoA + sn-glycerol-3-phosphate => 1-acylglycerol-3P-4,7,10,13,16-docosa + CoA in the cytosol. MAR00541 (EC 2.3.1.15), encoded by GPAM or GPAT3 or GPAT4 or GPAT2. PMID 12573444, 17170135, 17389595. Closed in the default model.
- (11Z,14Z)-eicosadienoyl-CoA + sn-glycerol-3-phosphate => 1-acylglycerol-3P-11,14-eicosa + CoA in the cytosol. MAR00542 (EC 2.3.1.15), encoded by GPAM or GPAT3 or GPAT4 or GPAT2. PMID 12573444, 17170135, 17389595. Closed in the default model.
- (13Z,16Z)-docosadienoyl-CoA + sn-glycerol-3-phosphate => 1-acylglycerol-3P-13,16-docosa + CoA in the cytosol. MAR00543 (EC 2.3.1.15), encoded by GPAM or GPAT3 or GPAT4 or GPAT2. PMID 12573444, 17170135, 17389595. Closed in the default model.
- 10,13,16-docosatrienoyl-CoA + sn-glycerol-3-phosphate => 1-acylglycerol-3P-10,13,16-docosa + CoA in the cytosol. MAR00544 (EC 2.3.1.15), encoded by GPAM or GPAT3 or GPAT4 or GPAT2. PMID 12573444, 17170135, 17389595. Closed in the default model.
- 1-acylglycerol-LD-TG1 pool + ATP => ADP + H+ + 1-acylglycerol-3P pool in the cytosol. MAR00673 (EC 2.7.1.94), encoded by AGK. Closed in the default model.
- 1-acylglycerol-3P pool + acyl-CoA pool => CoA + phosphatidate-LD-TAG pool in the cytosol. MAR00588 (EC 2.3.1.51), encoded by ABHD5 or AGPAT4 or MBOAT2 or AGPAT5 or AGPAT3 or AGPAT2 or MBOAT1 or LCLAT1 or AGPAT1. PMID 16620771.
- H2O + phosphatidate-LD-TAG pool => 1,2-diacylglycerol-LD-TAG pool + Pi in the cytosol. MAR00596 (EC 3.1.3.4), encoded by PLPP1 or LPIN2 or PLPPR2 or PLPPR4 or PLPPR3 or LPIN3 or LPIN1 or PLPP2 or PLPP5 or PLPP3 or PLPP4. PMID 15258914, 8403799.
- 1-acylglycerol-LD-PC pool + ATP => ADP + H+ + 1-acylglycerol-3P pool in the cytosol. MAR00674 (EC 2.7.1.94), encoded by AGK. Closed in the default model.
- 1-acylglycerol-LD-PE pool + ATP => ADP + H+ + 1-acylglycerol-3P pool in the cytosol. MAR00675 (EC 2.7.1.94), encoded by AGK.
- 1-acylglycerol-LD-PS pool + ATP => ADP + H+ + 1-acylglycerol-3P pool in the cytosol. MAR00676 (EC 2.7.1.94), encoded by AGK. Closed in the default model.
- 1-acylglycerol-LD-PI pool + ATP => ADP + H+ + 1-acylglycerol-3P pool in the cytosol. MAR00677 (EC 2.7.1.94), encoded by AGK. Closed in the default model.
- 1-acylglycerol-LD-SM pool + ATP => ADP + H+ + 1-acylglycerol-3P pool in the cytosol. MAR00678 (EC 2.7.1.94), encoded by AGK. Closed in the default model.
- ethanolamine-phosphate + H2O => acetaldehyde + H+ + NH3 + Pi in the cytosol. MAR04296 (EC 4.2.3.2), encoded by ETNPPL. PMID 5498429. Closed in the default model.
- DHAP + H2O => glycerone + Pi in the extracellular. MAR04390 (EC 3.1.3.1), encoded by ALPL or ALPP or ALPG or ALPI. PMID 1730777, 3042787. Closed in the default model.
- H2O + PC-LD pool => 2-lysolecithin pool + H+ + fatty acid pool in the lysosome. MAR05254 (EC 3.1.1.4), encoded by PLA2G10 or PLA2G3 or PLA2G4C or PLA2G4A or PLA2G2D or PLA2G12A or PLA2G5 or PLA2G12B or PLA2G2F or PLA2G4D or PLB1 or PLA2G4F or JMJD7-PLA2G4B or PLA2G1B or PLAAT3 or PLA2G6 or PLA2G2C or PLA2G4E or PLA2G2A or PLA2G2E or PLA2G4B. PMID 11275266, 14744027, 7356635. Closed in the default model.

Subsystem: Glycerolipid metabolism